Pathway: Nucleotide excision repair - Leptospira borgpetersenii JB197
KEGG pathway lbj03420
Organism: Leptospira borgpetersenii JB197 (Prokaryotes > Bacteria > Spirochaetota > Leptospira)
Derived from the reference map by orthology, which does not show that the pathway is active here.
Class: Genetic Information Processing > Replication and repair

Genes
  mfd (LBJ_1666): Transcription-repair coupling factor [K03723; EC 5.6.2.4]
  uvrA (LBJ_1403): Excinuclease ABC, subunit [K03701]
  uvrB (LBJ_2353): Helicase subunit of the DNA excision repair complex [K03702]
  uvrC (LBJ_1853): Excinuclease ABC, subunit [K03703]
